purine metabolism (elixir2026-project22/automatic_layout_following_our_rules): EC 3.2.2.3 uridine nucleosidase
Organism: an organism or community that the file does not name
3 reactions.

- H2O + adenosine <-> adenine + D-ribose in the default. BR16044 (EC 3.2.2.1, 3.2.2.16, 3.2.2.2, 3.2.2.22, 3.2.2.3, 3.2.2.30, 3.2.2.7, 3.2.2.8, 3.2.2.9), no gene assigned.
- H2O + Xanthosine <-> D-ribose + xanthine in the default. BS214506 (EC 3.2.2.1, 3.2.2.2, 3.2.2.3, 3.2.2.8), no gene assigned.
- H2O + Inosine <-> D-ribose + hypoxanthine in the default. BR16042 (EC 3.2.2.1, 3.2.2.2, 3.2.2.3, 3.2.2.7, 3.2.2.8), no gene assigned.